AGORA2 Prevotella oralis HGA0225: Exchange/demand reaction
Organism: Prevotella oralis HGA0225
123 reactions and 112 genes.
Reactions are grouped by the subsystem they have in other AGORA2 strains.

reaction | equation | compartment | EC | gene rule | PMID
DM_atp_c_: Demand for ATP, Cytosolic | ATP + H2O => ADP + H+ + phosphate | cytoplasm | - | - | -
dreplication: DNA replication | => DNA replication | cytoplasm | - | (HMPREF1475_RS09525 or HMPREF1475_RS01300) and HMPREF1475_RS07620 and HMPREF1475_RS08155 and HMPREF1475_RS08805 and (WP_004368506.1 or HMPREF1475_RS09425) and unknown genes and (HMPREF1475_RS08010 or WP_004369289.1) and HMPREF1475_RS05220 and HMPREF1475_RS10360 and (WP_004370544.1 or HMPREF1475_RS00890) and HMPREF1475_RS04590 and unknown genes and (HMPREF1475_RS04195 or WP_004369740.1 or HMPREF1475_RS06315 or HMPREF1475_RS08830 or WP_004368874.1 or HMPREF1475_RS09030) and unknown gene and HMPREF1475_RS00010 and unknown gene and HMPREF1475_RS09160 and (WP_004370627.1 or HMPREF1475_RS00490) and unknown gene and HMPREF1475_RS03555 and HMPREF1475_RS10085 | -
pbiosynthesis: Protein biosynthesis | => Protein biosynthesis | cytoplasm | - | HMPREF1475_RS05835 and HMPREF1475_RS05020 and HMPREF1475_RS05140 and HMPREF1475_RS04935 and HMPREF1475_RS04940 and HMPREF1475_RS01335 and unknown genes and HMPREF1475_RS05060 and HMPREF1475_RS01330 and HMPREF1475_RS05030 and HMPREF1475_RS05000 and HMPREF1475_RS04925 and HMPREF1475_RS05015 and HMPREF1475_RS04990 and HMPREF1475_RS09310 and HMPREF1475_RS10410 and HMPREF1475_RS05200 and HMPREF1475_RS05035 and HMPREF1475_RS03460 and HMPREF1475_RS04985 and HMPREF1475_RS05025 and HMPREF1475_RS07125 and HMPREF1475_RS05010 and HMPREF1475_RS05040 and HMPREF1475_RS10485 and unknown genes and HMPREF1475_RS00930 and HMPREF1475_RS00205 and HMPREF1475_RS04975 and HMPREF1475_RS05665 and HMPREF1475_RS05005 and unknown genes and HMPREF1475_RS04965 and HMPREF1475_RS05825 and HMPREF1475_RS01530 and HMPREF1475_RS05045 and HMPREF1475_RS02505 and HMPREF1475_RS01325 and HMPREF1475_RS04970 and HMPREF1475_RS06515 and (WP_004370467.1 or HMPREF1475_RS01215) and HMPREF1475_RS05055 and HMPREF1475_RS04945 and HMPREF1475_RS03745 and HMPREF1475_RS06710 and HMPREF1475_RS05050 and unknown gene and HMPREF1475_RS02310 and HMPREF1475_RS05830 and HMPREF1475_RS05070 and HMPREF1475_RS01085 and HMPREF1475_RS04980 and unknown gene and HMPREF1475_RS07280 and HMPREF1475_RS06640 and HMPREF1475_RS05135 and unknown gene and HMPREF1475_RS03960 and HMPREF1475_RS05075 and unknown gene and HMPREF1475_RS04995 and HMPREF1475_RS02015 and HMPREF1475_RS02645 and HMPREF1475_RS01090 and HMPREF1475_RS05870 and HMPREF1475_RS04750 and (HMPREF1475_RS00285 or WP_016665078.1) and HMPREF1475_RS05145 and HMPREF1475_RS00940 and unknown gene and HMPREF1475_RS10470 and HMPREF1475_RS00935 and HMPREF1475_RS08150 and HMPREF1475_RS05235 | -
rtranscription: RNA transcription | => RNA transcription | cytoplasm | - | HMPREF1475_RS05130 and unknown gene and (HMPREF1475_RS09240 or WP_004368464.1) and HMPREF1475_RS10330 and HMPREF1475_RS05125 and unknown gene and (WP_004370192.1 or HMPREF1475_RS02360 or HMPREF1475_RS01200 or WP_004370470.1 or HMPREF1475_RS01365 or HMPREF1475_RS01205) and (HMPREF1475_RS07335 or WP_004369128.1) and unknown gene and HMPREF1475_RS03795 and HMPREF1475_RS07815 and (HMPREF1475_RS06720 or WP_004368974.1) and HMPREF1475_RS04930 | -
Boundary reactions, cytoplasm, leaves the system: 2-(Hydroxymethyl)phenol; 4-Hydroxy-benzyl alcohol; 5-deoxyribose.
Boundary reactions, cytoplasm, both ways: 4,5-dihydroxy-2,3-pentanedione; Produced biomass; Peptidoglycan polymer (n-1 subunits).
Boundary reactions, extracellular, both ways: 1,2-Diacyl-sn-glycerol (dioctadecanoyl, n-C18:0); meso-2,6-Diaminoheptanedioate; 7-Aminoclonazepam; chenodeoxycholate; Tyr-194 of apo-glycogenin protein (primer for glycogen synthesis); Acetate; Adenosine; Adenosylcobalamin; 7-Amino Nitrozepam; L-arginine; Brivudine; (E)-5-(2-Bromovinyl)Uracil; calcium(2+); Cob(I)alamin; Cob(II)alamin; Cadmium; cellobiose; Chloramphenicol; Cholate; Chloride; Carbon dioxide; Co2+; chromate; Cu2+; Cytidine; Clonazepam; 2-deoxyadenosine; deoxycholic acid; Deoxycytidine; Gemcitabine; 2,2-Difluorodeoxyuridine; glycochenodeoxycholate; Deoxyguanosine; Deoxyinosine; Deoxyuridine; Fe2+; Fe3+; Formate; D-Fructose; Fumarate; D-Galactose; glycocholate; D-glucose; Glycine; glycine betaine; Glycerol; glycogen, structure 2 (glycogenin-1,6-{7[1,4-Glc], 4[1,4-Glc]}); glycogen, structure 4 (glycogenin-1,6-{2[1,4-Glc], [1,4-Glc]}); glycogen, structure 5 (glycogenin-2[1,4-Glc]); Guanosine; Oxidized glutathione; proton; Water; Hg2+; Hypoxanthine; Inosine; Isobutyrate, 2-Methylpropanoate; Isocaproate; Isovalerate, 3-Methylbutanoate; potassium; Lactulose; Lactose; L-leucine; L-lysine; Maltose; D-Mannose; Melibiose; D-Methionine; L-methionine; L-methionine-R-sulfoxide; L-Methionine Sulfoxide; magnesium; Mn2+; Menaquinone 8; Sodium; Nitrosochloramphenicol; Ammonium; Nitrite; Nitrazepam, Benzalin, Neozepam; O2; Lead; Protoheme; hydrogenphosphate; (R)-Pantothenate; L-proline; R406; R788 (Fostamatinib); Raffinose; L-Rhamnose; Salicin; L-serine; Siroheme; sulfate; Spermidine; Sorivudine; starch, structure 1 (1,6-{7[1,4-Glc], 4[1,4-Glc]}); starch, structure 2 (1,6-{2[1,4-Glc], [1,4-Glc]}); Stachyose; Succinate; Sucrose; Taurine; taurocholate; taurochenodeoxycholate; Taurodeoxycholic acid; Thiamin; L-threonine; Thymidine; L-tryptophan; uracil; Uridine; L-valine; aldehydo-D-xylose; Zinc.